One subsystem of Achromobacter xylosoxidans EHC_G1409 (cristalzucsd/Achromobacter_xylosoxidans), a genome-scale metabolic model of Achromobacter xylosoxidans: 159 reactions and 32 genes.
The model file names no subsystems; reactions are grouped by the subsystem or pathway that their identifiers have in BiGG, VMH, KEGG or MetaCyc, so a group may be only a fragment of its pathway.

reaction | equation | compartment | EC | gene rule | PMID
Glycerophosphodiester phosphodiesterase (Glycerophosphocholine) | Sn-Glycero-3-phosphocholine + H2O => H+ + Glycerol 3-phosphate + Choline | cytoplasm | 3.1.4.46, 3.1.4.2 | fig|222.369.peg.2773 | -
Phosphatidylglycerol synthase (n-C18:0) | Glycerol 3-phosphate + CDP-1,2-dioctadecanoylglycerol => H+ + CMP + Phosphatidylglycerophosphate (dioctadecanoyl, n-C18:0) | cytoplasm | 2.7.8.5 | fig|222.369.peg.3762 | -
Phosphatidylglycerol phosphate phosphatase (n-C18:0) | H2O + Phosphatidylglycerophosphate (dioctadecanoyl, n-C18:0) => Phosphate + Phosphatidylglycerol (dioctadecanoyl, n-C18:0) | cytoplasm | 3.1.3.27 | fig|222.369.peg.885 | -
Glycerol-3-phosphate acyltransferase (C14:1) | Glycerol 3-phosphate + Cis-tetradec-7-enoyl-[acyl-carrier protein] (n-C14:1) => 1-tetradec-7-enoyl-sn-glycerol 3-phosphate + Acyl carrier protein | cytoplasm | 2.3.1.15 | fig|222.369.peg.3651 | -
1-tetradec-7-enoyl-sn-glycerol 3-phosphate O-acyltransferase (n-C14:1) | Cis-tetradec-7-enoyl-[acyl-carrier protein] (n-C14:1) + 1-tetradec-7-enoyl-sn-glycerol 3-phosphate => 1,2-ditetradec-7-enoyl-sn-glycerol 3-phosphate + Acyl carrier protein | cytoplasm | 2.3.1.51 | fig|222.369.peg.5680 or fig|222.369.peg.4212 | -
CDP-diacylglycerol synthetase (n-C14:1) | H+ + 1,2-ditetradec-7-enoyl-sn-glycerol 3-phosphate + CTP => CDP-1,2-ditetradec-7-enoylglycerol + Diphosphate | cytoplasm | 2.7.7.41 | fig|222.369.peg.3014 | -
Phosphatidylglycerol synthase (n-C14:1) | Glycerol 3-phosphate + CDP-1,2-ditetradec-7-enoylglycerol => Phosphatidylglycerophosphate (ditetradec-7-enoyl, n-C14:1) + H+ + CMP | cytoplasm | - | fig|222.369.peg.558 | -
Phosphatidylglycerol phosphate phosphatase (n-C14:1) | Phosphatidylglycerophosphate (ditetradec-7-enoyl, n-C14:1) + H2O => Phosphate + Phosphatidylglycerol (ditetradec-7-enoyl, n-C14:1) | cytoplasm | - | fig|222.369.peg.885 | -
Phosphatidylserine syntase (n-C14:1) | L-Serine + CDP-1,2-ditetradec-7-enoylglycerol => H+ + CMP + Phosphatidylserine (ditetradec-7-enoyl, n-C14:1) | cytoplasm | - | fig|222.369.peg.4443 | -
Phosphatidylserine decarboxylase (n-C14:1) | H+ + Phosphatidylserine (ditetradec-7-enoyl, n-C14:1) => Phosphatidylethanolamine (ditetradec-7-enoyl, n-C14:1) + CO2 | cytoplasm | - | fig|222.369.peg.5496 | -
Glycerol-3-phosphate acyltransferase (C18:1) | Glycerol 3-phosphate + Cis-octadec-11-enoyl-[acyl-carrier protein] (n-C18:1) => 1-octadec-11-enoyl-sn-glycerol 3-phosphate + Acyl carrier protein | cytoplasm | 2.3.1.15 | fig|222.369.peg.3651 | -
1-octadec-7-enoyl-sn-glycerol 3-phosphate O-acyltransferase (n-C18:1) | 1-octadec-11-enoyl-sn-glycerol 3-phosphate + Cis-octadec-11-enoyl-[acyl-carrier protein] (n-C18:1) => 1,2-dioctadec-11-enoyl-sn-glycerol 3-phosphate + Acyl carrier protein | cytoplasm | 2.3.1.51 | fig|222.369.peg.5680 or fig|222.369.peg.4212 | -
CDP-diacylglycerol synthetase (n-C18:1) | H+ + 1,2-dioctadec-11-enoyl-sn-glycerol 3-phosphate + CTP => Diphosphate + CDP-1,2-dioctadec-11-enoylglycerol | cytoplasm | 2.7.7.41 | fig|222.369.peg.3014 | -
Phosphatidylglycerol synthase (n-C18:1) | Glycerol 3-phosphate + CDP-1,2-dioctadec-11-enoylglycerol => H+ + CMP + Phosphatidylglycerophosphate (dioctadec-11-enoyl, n-C18:1) | cytoplasm | 2.7.8.5 | fig|222.369.peg.3762 | -
Phosphatidylglycerol phosphate phosphatase (n-C18:1) | H2O + Phosphatidylglycerophosphate (dioctadec-11-enoyl, n-C18:1) => Phosphate + Phosphatidylglycerol (dioctadec-11-enoyl, n-C18:1) | cytoplasm | 3.1.3.27 | fig|222.369.peg.885 | -
Cyclopropane fatty acid synthase (Phosphatidylglycerol, n-C18:0) | 2 S-Adenosyl-L-methionine + Phosphatidylglycerol (dioctadec-11-enoyl, n-C18:1) => 2 H+ + 2 S-Adenosyl-L-homocysteine + Cyclopropane phosphatidylglycerol (dioctadec-11,12-cyclo-anoyl, n-C18:0 cyclo) | cytoplasm | 2.1.1.79 | fig|222.369.peg.1639 or fig|222.369.peg.3817 or fig|222.369.peg.819 | -
Phosphatidylserine syntase (n-C18:1) | L-Serine + CDP-1,2-dioctadec-11-enoylglycerol => H+ + Phosphatidylserine (dioctadec-11-enoyl, n-C18:1) + CMP | cytoplasm | 2.7.8.8 | fig|222.369.peg.4443 | -
Phosphatidylserine decarboxylase (n-C18:1) | H+ + Phosphatidylserine (dioctadec-11-enoyl, n-C18:1) => Phosphatidylethanolamine (dioctadec-11-enoyl, n-C18:1) + CO2 | cytoplasm | 4.1.1.65 | fig|222.369.peg.5496 | -
Cyclopropane fatty acid synthase (Phosphatidylethanolamine, n-C18:0) | 2 S-Adenosyl-L-methionine + Phosphatidylethanolamine (dioctadec-11-enoyl, n-C18:1) => 2 H+ + 2 S-Adenosyl-L-homocysteine + Cyclopropane phosphatidylethanolamine (dioctadec-11,12-cyclo-anoyl, n-C18:0 cyclo) | cytoplasm | 2.1.1.79 | fig|222.369.peg.1639 or fig|222.369.peg.3817 or fig|222.369.peg.819 | -
Glycerol-3-phosphate acyltransferase (C14:0) | Glycerol 3-phosphate + Myristoyl-ACP (n-C14:0ACP) => 1-tetradecanoyl-sn-glycerol 3-phosphate + Acyl carrier protein | cytoplasm | 2.3.1.15 | fig|222.369.peg.3647 | -
1-tetradecanoyl-sn-glycerol 3-phosphate O-acyltransferase (n-C14:0) | 1-tetradecanoyl-sn-glycerol 3-phosphate + Myristoyl-ACP (n-C14:0ACP) => 1,2-ditetradecanoyl-sn-glycerol 3-phosphate + Acyl carrier protein | cytoplasm | 2.3.1.51 | fig|222.369.peg.5680 or fig|222.369.peg.4212 | -
CDP-diacylglycerol synthetase (n-C14:0) | H+ + CTP + 1,2-ditetradecanoyl-sn-glycerol 3-phosphate => CDP-1,2-ditetradecanoylglycerol + Diphosphate | cytoplasm | 2.7.7.41 | fig|222.369.peg.3014 | -
Phosphatidylglycerol synthase (n-C14:0) | Glycerol 3-phosphate + CDP-1,2-ditetradecanoylglycerol => H+ + Phosphatidylglycerophosphate (ditetradecanoyl, n-C14:0) + CMP | cytoplasm | - | fig|222.369.peg.3762 | -
Phosphatidylglycerol phosphate phosphatase (n-C14:0) | Phosphatidylglycerophosphate (ditetradecanoyl, n-C14:0) + H2O => Phosphate + Phosphatidylglycerol (ditetradecanoyl, n-C14:0) | cytoplasm | - | fig|222.369.peg.885 | -
Glycerol-3-phosphate acyltransferase (C16:0) | Glycerol 3-phosphate + Palmitoyl-ACP (n-C16:0ACP) => 1-hexadecanoyl-sn-glycerol 3-phosphate + Acyl carrier protein | cytoplasm | 2.3.1.15 | fig|222.369.peg.3651 | -
1-hexadecanoyl-sn-glycerol 3-phosphate O-acyltransferase (n-C16:0) | 1-hexadecanoyl-sn-glycerol 3-phosphate + Palmitoyl-ACP (n-C16:0ACP) => 1,2-dihexadecanoyl-sn-glycerol 3-phosphate + Acyl carrier protein | cytoplasm | 2.3.1.51 | fig|222.369.peg.5680 or fig|222.369.peg.4212 | -
CDP-diacylglycerol synthetase (n-C16:0) | 1,2-dihexadecanoyl-sn-glycerol 3-phosphate + H+ + CTP => Diphosphate + CDP-1,2-dihexadecanoylglycerol | cytoplasm | 2.7.7.41 | fig|222.369.peg.3014 | -
Phosphatidylglycerol synthase (n-C16:0) | Glycerol 3-phosphate + CDP-1,2-dihexadecanoylglycerol => H+ + Phosphatidylglycerophosphate (dihexadecanoyl, n-C16:0) + CMP | cytoplasm | 2.7.8.5 | fig|222.369.peg.3762 | -
Phosphatidylglycerol phosphate phosphatase (n-C16:0) | Phosphatidylglycerophosphate (dihexadecanoyl, n-C16:0) + H2O => Phosphate + Phosphatidylglycerol (dihexadecanoyl, n-C16:0) | cytoplasm | 3.1.3.27 | fig|222.369.peg.885 | -
Phosphatidylserine syntase (n-C16:0) | L-Serine + CDP-1,2-dihexadecanoylglycerol => H+ + Phosphatidylserine (dihexadecanoyl, n-C16:0) + CMP | cytoplasm | 2.7.8.8 | fig|222.369.peg.4443 | -
Phosphatidylserine decarboxylase (n-C16:0) | H+ + Phosphatidylserine (dihexadecanoyl, n-C16:0) => Phosphatidylethanolamine (dihexadecanoyl, n-C16:0) + CO2 | cytoplasm | 4.1.1.65 | fig|222.369.peg.5496 | -
Glycerol-3-phosphate acyltransferase (C16:1) | Glycerol 3-phosphate + Cis-hexadec-9-enoyl-[acyl-carrier protein] (n-C16:1) => 1-hexadec-9-enoyl-sn-glycerol 3-phosphate + Acyl carrier protein | cytoplasm | 2.3.1.15 | fig|222.369.peg.3651 | -
1-hexadec-7-enoyl-sn-glycerol 3-phosphate O-acyltransferase (n-C16:1) | Cis-hexadec-9-enoyl-[acyl-carrier protein] (n-C16:1) + 1-hexadec-9-enoyl-sn-glycerol 3-phosphate => 1,2-dihexadec-9-enoyl-sn-glycerol 3-phosphate + Acyl carrier protein | cytoplasm | 2.3.1.51 | fig|222.369.peg.5680 or fig|222.369.peg.4212 | -
CDP-diacylglycerol synthetase (n-C16:1) | H+ + CTP + 1,2-dihexadec-9-enoyl-sn-glycerol 3-phosphate => CDP-1,2-dihexadec-9-enoylglycerol + Diphosphate | cytoplasm | 2.7.7.41 | fig|222.369.peg.3014 | -
Phosphatidylserine syntase (n-C16:1) | CDP-1,2-dihexadec-9-enoylglycerol + L-Serine => H+ + Phosphatidylserine (dihexadec-9-enoyl, n-C16:1) + CMP | cytoplasm | 2.7.8.8 | fig|222.369.peg.4443 | -
Phosphatidylserine decarboxylase (n-C16:1) | H+ + Phosphatidylserine (dihexadec-9-enoyl, n-C16:1) => Phosphatidylethanolamine (dihexadec-9enoyl, n-C16:1) + CO2 | cytoplasm | 4.1.1.65 | fig|222.369.peg.5496 | -
Cyclopropane fatty acid synthase (Phosphatidylethanolamine, n-C16:0) | 2 S-Adenosyl-L-methionine + Phosphatidylethanolamine (dihexadec-9enoyl, n-C16:1) => 2 H+ + Cyclopropane phosphatidylethanolamine (dihexadec-9,10-cyclo-anoyl, n-C16:0 cyclo) + 2 S-Adenosyl-L-homocysteine | cytoplasm | 2.1.1.79 | fig|222.369.peg.1639 or fig|222.369.peg.3817 or fig|222.369.peg.819 | -
Phosphatidylglycerol synthase (n-C16:1) | CDP-1,2-dihexadec-9-enoylglycerol + Glycerol 3-phosphate => H+ + Phosphatidylglycerophosphate (dihexadec-9-enoyl, n-C16:1) + CMP | cytoplasm | 2.7.8.5 | fig|222.369.peg.3762 | -
Phosphatidylglycerol phosphate phosphatase (n-C16:1) | Phosphatidylglycerophosphate (dihexadec-9-enoyl, n-C16:1) + H2O => Phosphatidylglycerol (dihexadec-9-enoyl, n-C16:1) + Phosphate | cytoplasm | 3.1.3.27 | fig|222.369.peg.885 | -
Cyclopropane fatty acid synthase (Phosphatidylglycerol, n-C16:0) | Phosphatidylglycerol (dihexadec-9-enoyl, n-C16:1) + 2 S-Adenosyl-L-methionine => 2 H+ + 2 S-Adenosyl-L-homocysteine + Cyclopropane phosphatidylglycerol (dihexadec-9,10-cyclo-anoyl, n-C16:0 cyclo) | cytoplasm | 2.1.1.79 | fig|222.369.peg.1639 or fig|222.369.peg.3817 or fig|222.369.peg.819 | -
Glycerol-3-phosphate acyltransferase (C12:0) | Glycerol 3-phosphate + Dodecanoyl-ACP (n-C12:0ACP) => 1-dodecanoyl-sn-glycerol 3-phosphate + Acyl carrier protein | cytoplasm | 2.3.1.15 | fig|222.369.peg.3651 | -
1-tetradecanoyl-sn-glycerol 3-phosphate O-acyltransferase (n-C12:0) | Dodecanoyl-ACP (n-C12:0ACP) + 1-dodecanoyl-sn-glycerol 3-phosphate => 1,2-didodecanoyl-sn-glycerol 3-phosphate + Acyl carrier protein | cytoplasm | 2.3.1.51 | fig|222.369.peg.5680 or fig|222.369.peg.4212 | -
CDP-diacylglycerol synthetase (n-C12:0) | H+ + CTP + 1,2-didodecanoyl-sn-glycerol 3-phosphate => CDP-1,2-didodecanoylglycerol + Diphosphate | cytoplasm | 2.7.7.41 | fig|222.369.peg.3014 | -
Phosphatidylglycerol synthase (n-C12:0) | CDP-1,2-didodecanoylglycerol + Glycerol 3-phosphate => H+ + CMP + Phosphatidylglycerophosphate (didodecanoyl, n-C12:0) | cytoplasm | 2.7.8.5 | fig|222.369.peg.3762 | -
Phosphatidylglycerol phosphate phosphatase (n-C14:0) | H2O + Phosphatidylglycerophosphate (didodecanoyl, n-C12:0) => Phosphate + Phosphatidylglycerol (didodecanoyl, n-C12:0) | cytoplasm | 3.1.3.27 | fig|222.369.peg.885 | -
Phosphatidylserine syntase (n-C12:0) | CDP-1,2-didodecanoylglycerol + L-Serine => H+ + Phosphatidylserine (didodecanoyl, n-C12:0) + CMP | cytoplasm | 2.7.8.8 | fig|222.369.peg.4443 | -
Phosphatidylserine decarboxylase (n-C12:0) | H+ + Phosphatidylserine (didodecanoyl, n-C12:0) => Phosphatidylethanolamine (didodecanoyl, n-C12:0) + CO2 | cytoplasm | 4.1.1.65 | fig|222.369.peg.5496 | -
Acyl-phosphate:glycerol-3-phosphate acyltransferase (C12:0) | Glycerol 3-phosphate + Dodecanoly-phosphate (n-C12:0) => H+ + Phosphate + 1-dodecanoyl-sn-glycerol 3-phosphate | cytoplasm | - | fig|222.369.peg.2787 | -
Acyl-phosphate:glycerol-3-phosphate acyltransferase (C18:0) | Glycerol 3-phosphate + Octadecanoyl-phosphate (n-C18:0) => H+ + Phosphate + 1-octadecanoyl-sn-glycerol 3-phosphate | cytoplasm | - | fig|222.369.peg.2787 | -
1-octadecanoyl-sn-glycerol 3-phosphate O-acyltransferase (n-C18:0) | Octadecanoyl-ACP (n-C18:0ACP) + 1-octadecanoyl-sn-glycerol 3-phosphate => 1,2-dioctadecanoyl-sn-glycerol 3-phosphate + Acyl carrier protein | cytoplasm | 2.3.1.51 | fig|222.369.peg.5680 or fig|222.369.peg.4212 | -
CDP-diacylglycerol synthetase (n-C18:0) | H+ + CTP + 1,2-dioctadecanoyl-sn-glycerol 3-phosphate => CDP-1,2-dioctadecanoylglycerol + Diphosphate | cytoplasm | 2.7.7.41 | fig|222.369.peg.3014 | -
Phosphatidylserine syntase (n-C18:0) | L-Serine + CDP-1,2-dioctadecanoylglycerol => H+ + Phosphatidylserine (dioctadecanoyl, n-C18:0) + CMP | cytoplasm | 2.7.8.8 | fig|222.369.peg.4443 | -
Phosphatidylserine decarboxylase (n-C18:0) | H+ + Phosphatidylserine (dioctadecanoyl, n-C18:0) => Phosphatidylethanolamine (dioctadecanoyl, n-C18:0) + CO2 | cytoplasm | 4.1.1.65 | fig|222.369.peg.5496 | -
Acyl-phosphate:glycerol-3-phosphate acyltransferase (C16:1) | Glycerol 3-phosphate + Hexadecanoyl-phosphate (n-C16:1) => H+ + Phosphate + 1-hexadec-9-enoyl-sn-glycerol 3-phosphate | cytoplasm | - | fig|222.369.peg.2787 | -
Acyl-phosphate:glycerol-3-phosphate acyltransferase (C16:0) | Glycerol 3-phosphate + Hexadecanoyl-phosphate (n-C16:0) => H+ + 1-hexadecanoyl-sn-glycerol 3-phosphate + Phosphate | cytoplasm | - | fig|222.369.peg.2787 | -
Acyl-phosphate:glycerol-3-phosphate acyltransferase (C18:1) | Glycerol 3-phosphate + Octadecanoyl-phosphate (n-C18:1) => 1-octadec-11-enoyl-sn-glycerol 3-phosphate + H+ + Phosphate | cytoplasm | - | fig|222.369.peg.2787 | -
Acyl-phosphate:glycerol-3-phosphate acyltransferase (C14:1) | Glycerol 3-phosphate + Tetradecanoyl-phosphate (n-C14:1) => H+ + Phosphate + 1-tetradec-7-enoyl-sn-glycerol 3-phosphate | cytoplasm | - | fig|222.369.peg.2787 | -
Acyl-phosphate:glycerol-3-phosphate acyltransferase (C14:0) | Glycerol 3-phosphate + Tetradecanoyl-phosphate (n-C14:0) => H+ + Phosphate + 1-tetradecanoyl-sn-glycerol 3-phosphate | cytoplasm | - | fig|222.369.peg.2787 | -
Glycerol-3-phosphate acyltransferase (C18:0) | Glycerol 3-phosphate + Octadecanoyl-ACP (n-C18:0ACP) => 1-octadecanoyl-sn-glycerol 3-phosphate + Acyl carrier protein | cytoplasm | 2.3.1.15 | fig|222.369.peg.2787 | -
Glycerophosphodiester phosphodiesterase (Glycerophosphoinositol) | H2O + Sn-Glycero-3-phospho-1-inositol => H+ + Glycerol 3-phosphate + Myo-Inositol | cytoplasm | 3.1.4.44 | fig|222.369.peg.2773 | -
Glycerophosphodiester phosphodiesterase (Glycerophosphocholine) | H2O + Sn-Glycero-3-phosphocholine => H+ + Choline + Glycerol 3-phosphate | periplasm | 3.1.4.46, 3.1.4.2 | fig|222.369.peg.2773 | -
Glycerophosphodiester phosphodiesterase (Glycerophosphoserine) | H2O + Glycerophosphoserine => H+ + L-Serine + Glycerol 3-phosphate | periplasm | 3.1.4.46 | fig|222.369.peg.2773 | -
Glycerophosphodiester phosphodiesterase (Glycerophosphoglycerol) | Glycerophosphoglycerol + H2O => H+ + Glycerol 3-phosphate + Glycerol | cytoplasm | 3.1.4.46 | fig|222.369.peg.2773 | -
Lysophospholipase L2 (2-acylglycerophosphoethanolamine, n-C18:0) | H2O + 2-Acyl-sn-glycero-3-phosphoethanolamine (n-C18:0) => H+ + Octadecanoate (n-C18:0) + Sn-Glycero-3-phosphoethanolamine | cytoplasm | 3.1.1.5 | fig|222.369.peg.5217 | -
Glycerophosphodiester phosphodiesterase (Glycerophosphoethanolamine) | Sn-Glycero-3-phosphoethanolamine + H2O => H+ + Glycerol 3-phosphate + Ethanolamine | cytoplasm | 3.1.4.46, 3.1.4.2 | fig|222.369.peg.2773 | -
2-acyl-glycerophospho-glycerol acyltransferase (n-C18:0) | Octadecanoate (n-C18:0) + 2-Acyl-sn-glycero-3-phosphoglycerol (n-C18:0) + ATP => Diphosphate + Phosphatidylglycerol (dioctadecanoyl, n-C18:0) + AMP | cytoplasm | - | fig|222.369.peg.5700 | -
2-acyl-glycerophospho-ethanolamine acyltransferase (n-C18:0) | Octadecanoate (n-C18:0) + ATP + 2-Acyl-sn-glycero-3-phosphoethanolamine (n-C18:0) => Diphosphate + Phosphatidylethanolamine (dioctadecanoyl, n-C18:0) + AMP | cytoplasm | 2.3.1.40 | fig|222.369.peg.4265 or fig|222.369.peg.2169 or fig|222.369.peg.3792 or fig|222.369.peg.1873 or fig|222.369.peg.3379 or fig|222.369.peg.5700 | -
Apolipoprotein N-acyltransferase (phosphatidylethanolamine, periplasm) | Applipoprotein + Phosphatidylethanolamine (dihexadecanoyl, n-C16:0) => Lipoprotein + 2-Acyl-sn-glycero-3-phosphoethanolamine (n-C16:0) | periplasm | - | fig|222.369.peg.4926 | -
Phosphatidylglycerol phosphate phosphatase (periplasm, n-C14:0) | H2O + Phosphatidylglycerophosphate (ditetradecanoyl, n-C14:0) => Phosphatidylglycerol (ditetradecanoyl, n-C14:0) + Phosphate | periplasm | - | fig|222.369.peg.885 | -
Cardiolipin synthase (periplasmic, n-C14:0) | 2 Phosphatidylglycerol (ditetradecanoyl, n-C14:0) <=> Cardiolipin (tetratetradecanoyl, n-C14:0) + Glycerol | periplasm | - | fig|222.369.peg.4564 or fig|222.369.peg.560 or fig|222.369.peg.3667 | -
Cardiolipin synthase (periplasmic, n-C18:0) | 2 Phosphatidylglycerol (dioctadecanoyl, n-C18:0) <=> Glycerol + Cardiolipin (tetraoctadecanoyl, n-C18:0) | periplasm | - | fig|222.369.peg.4564 | -
Cardiolipin synthase (periplasmic, n-C18:1) | 2 Phosphatidylglycerol (dioctadec-11-enoyl, n-C18:1) <=> Glycerol + Cardiolipin (tetraoctadec-11-enoyl, n-C18:1) | periplasm | - | fig|222.369.peg.4564 or fig|222.369.peg.3667 | -
Cardiolipin synthase (periplasmic, n-C12:0) | 2 Phosphatidylglycerol (didodecanoyl, n-C12:0) <=> Cardiolipin (tetradodecanoyl, n-C12:0) + Glycerol | periplasm | - | fig|222.369.peg.4564 | -
Cardiolipin synthase (periplasmic, n-C16:0) | 2 Phosphatidylglycerol (dihexadecanoyl, n-C16:0) <=> Glycerol + Cardiolipin (tetrahexadecanoyl, n-C16:0) | periplasm | - | fig|222.369.peg.4564 | -
Cardiolipin synthase (periplasmic, n-C14:1) | 2 Phosphatidylglycerol (ditetradec-7-enoyl, n-C14:1) <=> Cardiolipin (tetratetradec-7-enoyl, n-C14:1) + Glycerol | periplasm | - | fig|222.369.peg.4564 or fig|222.369.peg.560 or fig|222.369.peg.3667 | -
Cardiolipin synthase (periplasmic, n-C16:1) | 2 Phosphatidylglycerol (dihexadec-9-enoyl, n-C16:1) <=> Glycerol + Cardiolipin (tetrahexadec-9-enoyl, n-C16:1) | periplasm | - | - | -
Cardiolipin hydrolase (periplasm, n-C16:1) | H2O + Cardiolipin (tetrahexadec-9-enoyl, n-C16:1) => H+ + 1,2-dihexadec-9-enoyl-sn-glycerol 3-phosphate + Phosphatidylglycerol (dihexadec-9-enoyl, n-C16:1) | periplasm | - | - | -
Phosphatidylglycerol phosphate phosphatase (periplasm, n-C14:1) | H2O + Phosphatidylglycerophosphate (ditetradec-7-enoyl, n-C14:1) => Phosphatidylglycerol (ditetradec-7-enoyl, n-C14:1) + Phosphate | periplasm | - | fig|222.369.peg.885 | -
Phospholipase A2 (phosphatidylglycerol, n-C14:1) (periplasm) | H2O + Phosphatidylglycerol (ditetradec-7-enoyl, n-C14:1) => H+ + Tetradecenoate (n-C14:1) + 1-Acyl-sn-glycero-3-phosphoglycerol (n-C14:1) | periplasm | - | fig|222.369.peg.3729 | -
Lysophospholipase L1 (2-acylglycerophosphoglycerol, n-C14:1) (periplasm) | H2O + 1-Acyl-sn-glycero-3-phosphoglycerol (n-C14:1) => H+ + Tetradecenoate (n-C14:1) + Glycerophosphoglycerol | periplasm | - | fig|222.369.peg.2770 | -
Glycerophosphodiester phosphodiesterase (Glycerophosphoglycerol) | H2O + Glycerophosphoglycerol => H+ + Glycerol + Glycerol 3-phosphate | periplasm | 3.1.4.46 | fig|222.369.peg.2773 | -
Phosphatidylglycerol phosphate phosphatase (periplasm, n-C16:0) | H2O + Phosphatidylglycerophosphate (dihexadecanoyl, n-C16:0) => Phosphatidylglycerol (dihexadecanoyl, n-C16:0) + Phosphate | periplasm | 3.1.3.27 | fig|222.369.peg.885 | -
Phosphatidylglycerol phosphate phosphatase (periplasm, n-C18:0) | H2O + Phosphatidylglycerophosphate (dioctadecanoyl, n-C18:0) => Phosphatidylglycerol (dioctadecanoyl, n-C18:0) + Phosphate | periplasm | 3.1.3.27 | fig|222.369.peg.885 | -
Lysophospholipase L2 (2-acylglycerophosphotidate, n-C14:1) | 2-tetradec-7-enoyl-sn-glycerol 3-phosphate + H2O => 2 H+ + Glycerol 3-phosphate + Tetradecenoate (n-C14:1) | cytoplasm | 3.1.1.5 | fig|222.369.peg.5217 | -
2-acyl-glycerophospho-ethanolamine acyltransferase (n-C14:1) | ATP + Tetradecenoate (n-C14:1) + 2-Acyl-sn-glycero-3-phosphoethanolamine (n-C14:1) => Phosphatidylethanolamine (ditetradec-7-enoyl, n-C14:1) + Diphosphate + AMP | cytoplasm | - | fig|222.369.peg.5700 | -
2-acyl-glycerophospho-glycerol acyltransferase (n-C14:1) | ATP + 2-Acyl-sn-glycero-3-phosphoglycerol (n-C14:1) + Tetradecenoate (n-C14:1) => Diphosphate + Phosphatidylglycerol (ditetradec-7-enoyl, n-C14:1) + AMP | cytoplasm | - | fig|222.369.peg.4265 or fig|222.369.peg.2169 or fig|222.369.peg.3792 or fig|222.369.peg.1873 or fig|222.369.peg.3379 or fig|222.369.peg.5700 | -
Glycerophosphodiester phosphodiesterase (Glycerophosphoserine) | Glycerophosphoserine + H2O => H+ + Glycerol 3-phosphate + L-Serine | cytoplasm | 3.1.4.46 | fig|222.369.peg.2773 | -
Aldose reductase (acetol) | H+ + NADH + Acetol cytosol => NAD+ + (R)-Propane-1,2-diol | cytoplasm | - | fig|222.369.peg.2253 | -
Diacylglycerol kinase (n-C12:0) | ATP + 1,2-Diacyl-sn-glycerol (didodecanoyl, n-C12:0) => H+ + ADP + 1,2-didodecanoyl-sn-glycerol 3-phosphate | cytoplasm | - | fig|222.369.peg.3564 | -
Phosphatidylserine decarboxylase (n-C14:0) | H+ + Phosphatidylserine (ditetradecanoyl, n-C14:0) => Phosphatidylethanolamine (ditetradecanoyl, n-C14:0) + CO2 | cytoplasm | - | fig|222.369.peg.5496 | -
Lysophospholipase L1 (2-acylglycerophosphotidate, n-C14:1) (periplasm) | H2O + 1-tetradec-7-enoyl-sn-glycerol 3-phosphate => H+ + Tetradecenoate (n-C14:1) + Glycerol 3-phosphate | periplasm | 3.1.1.5 | fig|222.369.peg.5217 | -
Lysophospholipase L1 (2-acylglycerophosphotidate, n-C18:0) (periplasm) | 1-octadecanoyl-sn-glycerol 3-phosphate + H2O => H+ + Octadecanoate (n-C18:0) + Glycerol 3-phosphate | periplasm | 3.1.1.5 | fig|222.369.peg.5217 | -
Phosphatidylglycerol phosphate phosphatase (periplasm, n-C14:0) | H2O + Phosphatidylglycerophosphate (didodecanoyl, n-C12:0) => Phosphatidylglycerol (didodecanoyl, n-C12:0) + Phosphate | periplasm | 3.1.3.27 | fig|222.369.peg.885 | -
Phosphatidylglycerol phosphate phosphatase (periplasm, n-C18:1) | H2O + Phosphatidylglycerophosphate (dioctadec-11-enoyl, n-C18:1) => Phosphatidylglycerol (dioctadec-11-enoyl, n-C18:1) + Phosphate | periplasm | 3.1.3.27 | fig|222.369.peg.885 | -
Lysophospholipase L2 (2-acylglycerophosphoethanolamine, n-C16:0) | 2-Acyl-sn-glycero-3-phosphoethanolamine (n-C16:0) + H2O => H+ + Sn-Glycero-3-phosphoethanolamine + Hexadecanoate (n-C16:0) | cytoplasm | 3.1.1.5 | fig|222.369.peg.5217 | -
2-acyl-glycerophospho-ethanolamine acyltransferase (n-C16:0) | ATP + 2-Acyl-sn-glycero-3-phosphoethanolamine (n-C16:0) + Hexadecanoate (n-C16:0) => Diphosphate + Phosphatidylethanolamine (dihexadecanoyl, n-C16:0) + AMP | cytoplasm | 2.3.1.40 | fig|222.369.peg.4265 or fig|222.369.peg.2169 or fig|222.369.peg.3792 or fig|222.369.peg.1873 or fig|222.369.peg.3379 or fig|222.369.peg.5700 | -
2-acyl-glycerophospho-glycerol acyltransferase (n-C16:0) | ATP + 2-Acyl-sn-glycero-3-phosphoglycerol (n-C16:0) + Hexadecanoate (n-C16:0) => Diphosphate + Phosphatidylglycerol (dihexadecanoyl, n-C16:0) + AMP | cytoplasm | - | fig|222.369.peg.5700 | -
Diacylglycerol kinase (n-C14:0) | ATP + 1,2-Diacyl-sn-glycerol (ditetradecanoyl, n-C14:0) => H+ + ADP + 1,2-ditetradecanoyl-sn-glycerol 3-phosphate | cytoplasm | - | fig|222.369.peg.881 | -
Diacylglycerol kinase (n-C16:0) | ATP + 1,2-Diacyl-sn-glycerol (dihexadecanoyl, n-C16:0) => 1,2-dihexadecanoyl-sn-glycerol 3-phosphate + H+ + ADP | cytoplasm | 2.7.1.107 | fig|222.369.peg.881 | -
Diacylglycerol kinase (n-C14:1) | ATP + 1,2-Diacyl-sn-glycerol (ditetradec-7-enoyl, n-C14:1) => H+ + 1,2-ditetradec-7-enoyl-sn-glycerol 3-phosphate + ADP | cytoplasm | - | fig|222.369.peg.881 | -
Diacylglycerol kinase (n-C16:1) | ATP + 1,2-Diacyl-sn-glycerol (dihexadec-9-enoyl, n-C16:1) => H+ + ADP + 1,2-dihexadec-9-enoyl-sn-glycerol 3-phosphate | cytoplasm | - | fig|222.369.peg.881 | -
Phosphatidylglycerol phosphate phosphatase (periplasm, n-C16:1) | H2O + Phosphatidylglycerophosphate (dihexadec-9-enoyl, n-C16:1) => Phosphatidylglycerol (dihexadec-9-enoyl, n-C16:1) + Phosphate | periplasm | 3.1.3.27 | fig|222.369.peg.885 | -
Diacylglycerol kinase (n-C18:0) | ATP + 1,2-Diacyl-sn-glycerol (dioctadecanoyl, n-C18:0) => H+ + ADP + 1,2-dioctadecanoyl-sn-glycerol 3-phosphate | cytoplasm | - | fig|222.369.peg.881 | -
Diacylglycerol kinase (n-C18:1) | ATP + 1,2-Diacyl-sn-glycerol (dioctadec-11-enoyl, n-C18:1) => H+ + 1,2-dioctadec-11-enoyl-sn-glycerol 3-phosphate + ADP | cytoplasm | - | fig|222.369.peg.881 | -
Lysophospholipase L1 (2-acylglycerophosphotidate, n-C12:0) (periplasm) | 1-dodecanoyl-sn-glycerol 3-phosphate + H2O => H+ + Dodecanoate (n-C12:0) + Glycerol 3-phosphate | periplasm | 3.1.1.5 | fig|222.369.peg.5217 | -
Lysophospholipase L1 (2-acylglycerophosphotidate, n-C14:0) (periplasm) | H2O + 1-tetradecanoyl-sn-glycerol 3-phosphate => H+ + Tetradecanoate (n-C14:0) + Glycerol 3-phosphate | periplasm | 3.1.1.5 | fig|222.369.peg.5217 | -
Lysophospholipase L2 (2-acylglycerophosphotidate, n-C12:0) | 2-dodecanoyl-sn-glycerol 3-phosphate + H2O => 2 H+ + Glycerol 3-phosphate + Dodecanoate (n-C12:0) | cytoplasm | 3.1.1.5 | fig|222.369.peg.5217 | -
2-acyl-glycerophospho-ethanolamine acyltransferase (n-C12:0) | 2-Acyl-sn-glycero-3-phosphoethanolamine (n-C12:0) + ATP + Dodecanoate (n-C12:0) => Phosphatidylethanolamine (didodecanoyl, n-C12:0) + Diphosphate + AMP | cytoplasm | - | fig|222.369.peg.4265 or fig|222.369.peg.2169 or fig|222.369.peg.3792 or fig|222.369.peg.1873 or fig|222.369.peg.3379 or fig|222.369.peg.5700 | -
2-acyl-glycerophospho-glycerol acyltransferase (n-C12:0) | 2-Acyl-sn-glycero-3-phosphoglycerol (n-C12:0) + ATP + Dodecanoate (n-C12:0) => Phosphatidylglycerol (didodecanoyl, n-C12:0) + Diphosphate + AMP | cytoplasm | - | fig|222.369.peg.4265 or fig|222.369.peg.2169 or fig|222.369.peg.3792 or fig|222.369.peg.1873 or fig|222.369.peg.3379 or fig|222.369.peg.5700 | -
Lysophospholipase L1 (2-acylglycerophosphotidate, n-C16:1) (periplasm) | H2O + 1-hexadec-9-enoyl-sn-glycerol 3-phosphate => H+ + Glycerol 3-phosphate + Hexadecenoate (n-C16:1) | periplasm | - | fig|222.369.peg.5217 | -
Lysophospholipase L1 (2-acylglycerophosphotidate, n-C16:0) (periplasm) | H2O + 1-hexadecanoyl-sn-glycerol 3-phosphate => Hexadecanoate (n-C16:0) + H+ + Glycerol 3-phosphate | periplasm | 3.1.1.5 | fig|222.369.peg.5217 | -
Lysophospholipase L2 (2-acylglycerophosphotidate, n-C14:0) | 2-tetradecanoyl-sn-glycerol 3-phosphate + H2O => 2 H+ + Glycerol 3-phosphate + Tetradecanoate (n-C14:0) | cytoplasm | 3.1.1.5 | fig|222.369.peg.5217 | -
2-acyl-glycerophospho-ethanolamine acyltransferase (n-C14:0) | 2-Acyl-sn-glycero-3-phosphoethanolamine (n-C14:0) + ATP + Tetradecanoate (n-C14:0) => Diphosphate + Phosphatidylethanolamine (ditetradecanoyl, n-C14:0) + AMP | cytoplasm | - | fig|222.369.peg.4265 or fig|222.369.peg.2169 or fig|222.369.peg.3792 or fig|222.369.peg.1873 or fig|222.369.peg.3379 or fig|222.369.peg.5700 | -
2-acyl-glycerophospho-glycerol acyltransferase (n-C14:0) | ATP + Tetradecanoate (n-C14:0) + 2-Acyl-sn-glycero-3-phosphoglycerol (n-C14:0) => Diphosphate + AMP + Phosphatidylglycerol (ditetradecanoyl, n-C14:0) | cytoplasm | - | fig|222.369.peg.4265 or fig|222.369.peg.2169 or fig|222.369.peg.3792 or fig|222.369.peg.1873 or fig|222.369.peg.3379 or fig|222.369.peg.5700 | -
Lysophospholipase L2 (2-acylglycerophosphotidate, n-C16:0) | 2-hexadecanoyl-sn-glycerol 3-phosphate + H2O => 2 H+ + Glycerol 3-phosphate + Hexadecanoate (n-C16:0) | cytoplasm | 3.1.1.5 | fig|222.369.peg.5217 | -
Lysophospholipase L2 (2-acylglycerophosphotidate, n-C16:1) | H2O + 2-hexadec-9-enoyl-sn-glycerol 3-phosphate => 2 H+ + Hexadecenoate (n-C16:1) + Glycerol 3-phosphate | cytoplasm | - | fig|222.369.peg.5217 | -
2-acyl-glycerophospho-ethanolamine acyltransferase (n-C16:1) | Hexadecenoate (n-C16:1) + ATP + 2-Acyl-sn-glycero-3-phosphoethanolamine (n-C16:1) => Diphosphate + Phosphatidylethanolamine (dihexadec-9enoyl, n-C16:1) + AMP | cytoplasm | - | fig|222.369.peg.5700 | -
2-acyl-glycerophospho-glycerol acyltransferase (n-C16:1) | Hexadecenoate (n-C16:1) + ATP + 2-Acyl-sn-glycero-3-phosphoglycerol (n-C16:1) => Phosphatidylglycerol (dihexadec-9-enoyl, n-C16:1) + Diphosphate + AMP | cytoplasm | - | fig|222.369.peg.4265 or fig|222.369.peg.2169 or fig|222.369.peg.3792 or fig|222.369.peg.1873 or fig|222.369.peg.3379 or fig|222.369.peg.5700 | -
Lysophospholipase L2 (2-acylglycerophosphotidate, n-C18:0) | 2-octadecanoyl-sn-glycerol 3-phosphate + H2O => 2 H+ + Glycerol 3-phosphate + Octadecanoate (n-C18:0) | cytoplasm | 3.1.1.5 | fig|222.369.peg.5217 | -
Acyl-(acyl carrier protein):phosphate acyltransferase (C14:0) | H+ + Phosphate + Myristoyl-ACP (n-C14:0ACP) => Tetradecanoyl-phosphate (n-C14:0) + Acyl carrier protein | cytoplasm | - | fig|222.369.peg.3651 and fig|222.369.peg.3647 | -
Acylphosphatase (C14:0) | Tetradecanoyl-phosphate (n-C14:0) + H2O => 2 H+ + Phosphate + Tetradecanoate (n-C14:0) | cytoplasm | - | fig|222.369.peg.392 | -
Acyl-(acyl carrier protein):phosphate acyltransferase (C14:1) | H+ + Cis-tetradec-7-enoyl-[acyl-carrier protein] (n-C14:1) + Phosphate => Tetradecanoyl-phosphate (n-C14:1) + Acyl carrier protein | cytoplasm | - | fig|222.369.peg.3651 and fig|222.369.peg.3647 | -
Acylphosphatase (C14:1) | Tetradecanoyl-phosphate (n-C14:1) + H2O => 2 H+ + Phosphate + Tetradecenoate (n-C14:1) | cytoplasm | - | fig|222.369.peg.392 | -
Acyl-(acyl carrier protein):phosphate acyltransferase (C16:1) | H+ + Cis-hexadec-9-enoyl-[acyl-carrier protein] (n-C16:1) + Phosphate => Hexadecanoyl-phosphate (n-C16:1) + Acyl carrier protein | cytoplasm | - | fig|222.369.peg.3647 | -
Acylphosphatase (C16:1) | Hexadecanoyl-phosphate (n-C16:1) + H2O => 2 H+ + Hexadecenoate (n-C16:1) + Phosphate | cytoplasm | - | fig|222.369.peg.392 | -
Acyl-(acyl carrier protein):phosphate acyltransferase (C18:0) | H+ + Phosphate + Octadecanoyl-ACP (n-C18:0ACP) => Octadecanoyl-phosphate (n-C18:0) + Acyl carrier protein | cytoplasm | - | fig|222.369.peg.3647 | -
Acylphosphatase (C18:0) | H2O + Octadecanoyl-phosphate (n-C18:0) => 2 H+ + Octadecanoate (n-C18:0) + Phosphate | cytoplasm | - | fig|222.369.peg.392 | -
Acyl-(acyl carrier protein):phosphate acyltransferase (C12:0) | H+ + Phosphate + Dodecanoyl-ACP (n-C12:0ACP) => Dodecanoly-phosphate (n-C12:0) + Acyl carrier protein | cytoplasm | - | fig|222.369.peg.3647 and fig|222.369.peg.3651 | -
Acylphosphatase (C12:0) | Dodecanoly-phosphate (n-C12:0) + H2O => 2 H+ + Phosphate + Dodecanoate (n-C12:0) | cytoplasm | - | fig|222.369.peg.392 | -
Acyl-(acyl carrier protein):phosphate acyltransferase (C16:0) | H+ + Phosphate + Palmitoyl-ACP (n-C16:0ACP) => Hexadecanoyl-phosphate (n-C16:0) + Acyl carrier protein | cytoplasm | - | fig|222.369.peg.3651 and fig|222.369.peg.3647 | -
Acylphosphatase (C16:0) | Hexadecanoyl-phosphate (n-C16:0) + H2O => 2 H+ + Phosphate + Hexadecanoate (n-C16:0) | cytoplasm | - | fig|222.369.peg.392 | -
Acyl-(acyl carrier protein):phosphate acyltransferase (C18:1) | H+ + Phosphate + Cis-octadec-11-enoyl-[acyl-carrier protein] (n-C18:1) => Octadecanoyl-phosphate (n-C18:1) + Acyl carrier protein | cytoplasm | - | fig|222.369.peg.3651 and fig|222.369.peg.3647 | -
Acylphosphatase (C18:1) | H2O + Octadecanoyl-phosphate (n-C18:1) => 2 H+ + Octadecenoate (n-C18:1) + Phosphate | cytoplasm | - | fig|222.369.peg.392 | -
2-acyl-glycerophospho-glycerol acyltransferase (n-C18:1) | Octadecenoate (n-C18:1) + ATP + 2-Acyl-sn-glycero-3-phosphoglycerol (n-C18:1) => Diphosphate + Phosphatidylglycerol (dioctadec-11-enoyl, n-C18:1) + AMP | cytoplasm | - | fig|222.369.peg.5700 | -
2-acyl-glycerophospho-ethanolamine acyltransferase (n-C18:1) | Octadecenoate (n-C18:1) + ATP + 2-Acyl-sn-glycero-3-phosphoethanolamine (n-C18:1) => Phosphatidylethanolamine (dioctadec-11-enoyl, n-C18:1) + Diphosphate + AMP | cytoplasm | - | fig|222.369.peg.4265 or fig|222.369.peg.2169 or fig|222.369.peg.3792 or fig|222.369.peg.1873 or fig|222.369.peg.3379 or fig|222.369.peg.5700 | -
Phospholipase A1 (phosphatidate, n-C18:0) (periplasm) | H2O + 1,2-dioctadecanoyl-sn-glycerol 3-phosphate => Octadecanoate (n-C18:0) + 2-octadecanoyl-sn-glycerol 3-phosphate | periplasm | 3.1.1.32 | fig|222.369.peg.3729 | -
Phospholipase A1 (phosphatidate, n-C16:0) (periplasm) | H2O + 1,2-dihexadecanoyl-sn-glycerol 3-phosphate => Hexadecanoate (n-C16:0) + 2-hexadecanoyl-sn-glycerol 3-phosphate | periplasm | 3.1.1.32 | fig|222.369.peg.3729 | -
Phospholipase A1 (phosphatidate, n-C14:1) (periplasm) | H2O + 1,2-ditetradec-7-enoyl-sn-glycerol 3-phosphate => 2-tetradec-7-enoyl-sn-glycerol 3-phosphate + Tetradecenoate (n-C14:1) | periplasm | 3.1.1.32 | fig|222.369.peg.3729 | -
Phospholipase A1 (phosphatidate, n-C14:0) (periplasm) | H2O + 1,2-ditetradecanoyl-sn-glycerol 3-phosphate => 2-tetradecanoyl-sn-glycerol 3-phosphate + Tetradecanoate (n-C14:0) | periplasm | 3.1.1.32 | fig|222.369.peg.3729 | -
Phospholipase A1 (phosphatidate, n-C12:0) (periplasm) | H2O + 1,2-didodecanoyl-sn-glycerol 3-phosphate => Dodecanoate (n-C12:0) + 2-dodecanoyl-sn-glycerol 3-phosphate | periplasm | 3.1.1.32 | fig|222.369.peg.3729 | -
Lysophospholipase L1 (2-acylglycerophosphotidate, n-C18:1) (periplasm) | H2O + 1-octadec-11-enoyl-sn-glycerol 3-phosphate => Octadecenoate (n-C18:1) + H+ + Glycerol 3-phosphate | periplasm | - | fig|222.369.peg.2770 | -
Phospholipase A2 (phosphatidylethanolamine, n-C12:0) (periplasm) | H2O + Phosphatidylethanolamine (didodecanoyl, n-C12:0) => H+ + 1-Acyl-sn-glycero-3-phosphoethanolamine (n-C12:0) + Dodecanoate (n-C12:0) | periplasm | - | fig|222.369.peg.3729 | -
Lysophospholipase L1 (2-acylglycerophosphoethanolamine, n-C12:0) (periplasm) | H2O + 1-Acyl-sn-glycero-3-phosphoethanolamine (n-C12:0) => H+ + Sn-Glycero-3-phosphoethanolamine + Dodecanoate (n-C12:0) | periplasm | - | fig|222.369.peg.2770 | -
Glycerophosphodiester phosphodiesterase (Glycerophosphoethanolamine) | H2O + Sn-Glycero-3-phosphoethanolamine => H+ + Glycerol 3-phosphate + Ethanolamine | periplasm | 3.1.4.46, 3.1.4.2 | fig|222.369.peg.2773 | -
Lysophospholipase L1 (2-acylglycerophosphoglycerol, n-C14:0) (periplasm) | H2O + 1-Acyl-sn-glycero-3-phosphoglycerol (n-C14:0) => H+ + Tetradecanoate (n-C14:0) + Glycerophosphoglycerol | periplasm | - | fig|222.369.peg.2770 | -
Lysophospholipase L1 (2-acylglycerophosphoethanolamine, n-C16:1) (periplasm) | H2O + 1-Acyl-sn-glycero-3-phosphoethanolamine (n-C16:1) => H+ + Sn-Glycero-3-phosphoethanolamine + Hexadecenoate (n-C16:1) | periplasm | - | fig|222.369.peg.2770 | -
Lysophospholipase L1 (2-acylglycerophosphoethanolamine, n-C14:0) (periplasm) | H2O + 1-Acyl-sn-glycero-3-phosphoethanolamine (n-C14:0) => H+ + Sn-Glycero-3-phosphoethanolamine + Tetradecanoate (n-C14:0) | periplasm | - | fig|222.369.peg.2770 | -
Lysophospholipase L1 (2-acylglycerophosphoglycerol, n-C12:0) (periplasm) | H2O + 1-Acyl-sn-glycero-3-phosphoglycerol (n-C12:0) => H+ + Glycerophosphoglycerol + Dodecanoate (n-C12:0) | periplasm | - | fig|222.369.peg.2770 | -
Lysophospholipase L1 (2-acylglycerophosphoglycerol, n-C16:1) (periplasm) | H2O + 1-Acyl-sn-glycero-3-phosphoglycerol (n-C16:1) => H+ + Glycerophosphoglycerol + Hexadecenoate (n-C16:1) | periplasm | - | fig|222.369.peg.2770 | -
Lysophospholipase L1 (2-acylglycerophosphoglycerol, n-C16:0) (periplasm) | H2O + 1-Acyl-sn-glycero-3-phosphoglycerol (n-C16:0) => Hexadecanoate (n-C16:0) + H+ + Glycerophosphoglycerol | periplasm | - | fig|222.369.peg.2770 | -
Lysophospholipase L1 (2-acylglycerophosphoethanolamine, n-C18:1) (periplasm) | H2O + 1-Acyl-sn-glycero-3-phosphoethanolamine (n-C18:1) => Octadecenoate (n-C18:1) + H+ + Sn-Glycero-3-phosphoethanolamine | periplasm | - | fig|222.369.peg.2770 | -
Lysophospholipase L1 (2-acylglycerophosphoethanolamine, n-C18:0) (periplasm) | H2O + 1-Acyl-sn-glycero-3-phosphoethanolamine (n-C18:0) => H+ + Sn-Glycero-3-phosphoethanolamine + Octadecanoate (n-C18:0) | periplasm | - | fig|222.369.peg.2770 | -
Lysophospholipase L1 (2-acylglycerophosphoethanolamine, n-C16:0) (periplasm) | H2O + 1-Acyl-sn-glycero-3-phosphoethanolamine (n-C16:0) => Hexadecanoate (n-C16:0) + H+ + Sn-Glycero-3-phosphoethanolamine | periplasm | - | fig|222.369.peg.2770 | -
Lysophospholipase L1 (2-acylglycerophosphoethanolamine, n-C14:1) (periplasm) | H2O + 1-Acyl-sn-glycero-3-phosphoethanolamine (n-C14:1) => H+ + Sn-Glycero-3-phosphoethanolamine + Tetradecenoate (n-C14:1) | periplasm | - | fig|222.369.peg.2770 | -
Lysophospholipase L1 (2-acylglycerophosphoglycerol, n-C18:1) (periplasm) | H2O + 1-Acyl-sn-glycero-3-phosphoglycerol (n-C18:1) => Octadecenoate (n-C18:1) + H+ + Glycerophosphoglycerol | periplasm | - | fig|222.369.peg.2770 | -
Lysophospholipase L1 (2-acylglycerophosphoglycerol, n-C18:0) (periplasm) | H2O + 1-Acyl-sn-glycero-3-phosphoglycerol (n-C18:0) => H+ + Octadecanoate (n-C18:0) + Glycerophosphoglycerol | periplasm | - | fig|222.369.peg.2770 | -
Phospholipase A1 (phosphatidylethanolamine, n-C18:0) (periplasm) | H2O + Phosphatidylethanolamine (dioctadecanoyl, n-C18:0) => H+ + Octadecanoate (n-C18:0) + 2-Acyl-sn-glycero-3-phosphoethanolamine (n-C18:0) | periplasm | 3.1.1.32 | fig|222.369.peg.3729 | -
Phospholipase A1 (phosphatidylethanolamine, n-C16:0) (periplasm) | H2O + Phosphatidylethanolamine (dihexadecanoyl, n-C16:0) => Hexadecanoate (n-C16:0) + H+ + 2-Acyl-sn-glycero-3-phosphoethanolamine (n-C16:0) | periplasm | 3.1.1.32 | fig|222.369.peg.3729 | -
Phospholipase A1 (phosphatidylethanolamine, n-C14:0) (periplasm) | Phosphatidylethanolamine (ditetradecanoyl, n-C14:0) + H2O => 2-Acyl-sn-glycero-3-phosphoethanolamine (n-C14:0) + H+ + Tetradecanoate (n-C14:0) | periplasm | - | fig|222.369.peg.3729 | -

Subsystem: Glycerophospholipid metabolism